Nucleotide excision repair - Streptococcus pyogenes MGAS2096 (serotype M12)
KEGG pathway spj03420
Organism: Streptococcus pyogenes MGAS2096 (serotype M12) (Prokaryotes > Bacteria > Bacilli > Streptococcus)
Derived from the reference map by orthology, which does not show that the pathway is active here.
Class: Genetic Information Processing > Replication and repair

Nucleotide excision repair (NER) is a mechanism to recognize and repair bulky DNA damage caused by compounds, environmental carcinogens, and exposure to UV-light. In humans hereditary defects in the NER pathway are linked to at least three diseases: xeroderma pigmentosum (XP), Cockayne syndrome (CS), and trichothiodystrophy (TTD). The repair of damaged DNA involves at least 30 polypeptides within two different sub-pathways of NER known as transcription-coupled repair (TCR-NER) and global genome repair (GGR-NER). TCR refers to the expedited repair of lesions located in the actively transcribed strand of genes by RNA polymerase II (RNAP II). In GGR-NER the first step of damage recognition involves XPC-hHR23B complex together with XPE complex (in prokaryotes, uvrAB complex). The following steps of GGR-NER and TCR-NER are similar.

Genes
* trcF (MGAS2096_Spy0006): Transcription-repair coupling factor [K03723; EC 5.6.2.4]
* uvrA (MGAS2096_Spy1575): Excinuclease ABC subunit A [K03701]
* uvrB (MGAS2096_Spy1075): Excinuclease ABC subunit B [K03702]
* uvrC (MGAS2096_Spy0862): Excinuclease ABC subunit C [K03703]
* pcrA (MGAS2096_Spy1036): DNA helicase II [K03657; EC 5.6.2.4]
* polA (MGAS2096_Spy0170): DNA polymerase I [K02335; EC 2.7.7.7]
* lig (MGAS2096_Spy0635): NAD-dependent DNA ligase [K01972; EC 6.5.1.2]
